One subsystem of S53_minglc_871_04-11-2021 (andreas-wagner-uzh/community-assembly-2022), a genome-scale metabolic model of an organism or community that the file does not name: 5 reactions.
The model file names no subsystems; reactions are grouped by the subsystem or pathway that their identifiers have in BiGG, VMH, KEGG or MetaCyc, so a group may be only a fragment of its pathway.

- NAD + 2-Dehydro-3-deoxy-L-pentonate <=> NADH + H+ + (4S)-5-Hydroxy-2,4-dioxopentanoate in the cytosol. rxn06670, no gene assigned.
- Pyruvate + 2h3oppan <=> 2-Dehydro-3-deoxy-D-glucarate in the cytosol. rxn02346, no gene assigned.
- NAD + arab-L <=> NADH + H+ + L-Arabinono-1,4-lactone in the cytosol. L-Arabinose:NAD+ 1-oxidoreductase, no gene assigned.
- H2O + L-Arabinono-1,4-lactone <=> L-Arabinonate in the cytosol. L-Arabinono-1,4-lactone lactonohydrolase, no gene assigned.
- L-Arabinonate <=> H2O + 2-Dehydro-3-deoxy-L-pentonate in the cytosol. L-Arabinonate hydro-lyase, no gene assigned.

Subsystem: Ascorbate and aldarate metabolism